Cardiolipin Biosynthesis CL(20:2(11Z,14Z)/20:4(5Z,8Z,11Z,14Z)/22:5(4Z,7Z,10Z,13Z,16Z)/20:4(5Z,8Z,11Z,14Z)) (PW341584)

Organism: Mus musculus
Category: Metabolic
Propagated by homology from PW252031

Description:
Cardiolipin (CL) is an important component of the inner mitochondrial membrane where it constitutes about 20% of the total lipid composition. It is essential for the optimal function of numerous enzymes that are involved in mitochondrial energy metabolism (Wikipedia). Cardiolipin biosynthesis occurs mainly in the mitochondria, but there also exists an alternative synthesis route for CDP-diacylglycerol that takes place in the endoplasmic reticulum. This second route may supplement this pathway. All membrane-localized enzymes are coloured dark green in the image. First, dihydroxyacetone phosphate (or glycerone phosphate) from glycolysis is used by the cytosolic enzyme glycerol-3-phosphate dehydrogenase [NAD(+)] to synthesize sn-glycerol 3-phosphate. Second, the mitochondrial outer membrane enzyme glycerol-3-phosphate acyltransferase esterifies an acyl-group to the sn-1 position of sn-glycerol 3-phosphate to form 1-acyl-sn-glycerol 3-phosphate (lysophosphatidic acid or LPA). Third, the enzyme 1-acyl-sn-glycerol-3-phosphate acyltransferase converts LPA into phosphatidic acid (PA or 1,2-diacyl-sn-glycerol 3-phosphate) by esterifying an acyl-group to the sn-2 position of the glycerol backbone. PA is then transferred to the inner mitochondrial membrane to continue cardiolipin synthesis. Fourth, magnesium-dependent phosphatidate cytidylyltransferase catalyzes the conversion of PA into CDP-diacylglycerol. Fifth, CDP-diacylglycerol--glycerol-3-phosphate 3-phosphatidyltransferase synthesizes phosphatidylglycerophosphate (PGP). Sixth, phosphatidylglycerophosphatase and protein-tyrosine phosphatase dephosphorylates PGP to form phosphatidylglycerol (PG). Last, cardiolipin synthase catalyzes the synthesis of cardiolipin by transferring a phosphatidyl group from a second CDP-diacylglycerol to PG. It requires a divalent metal cation cofactor.

Reactions among these elements:
1. Dihydroxyacetone phosphate + NADH => Glycerol 3-phosphate + NAD; catalysed by Glycerol-3-phosphate dehydrogenase [NAD(+)], cytoplasmic (Gpd1)
2. Eicosadienoyl-CoA + Glycerol 3-phosphate => Coenzyme A + LysoPA(20:2(11Z,14Z)/0:0); catalysed by Glycerol-3-phosphate acyltransferase (Gpam)
3. LysoPA(20:2(11Z,14Z)/0:0) + Arachidonyl-CoA => Coenzyme A + PA(20:2(11Z,14Z)/20:4(5Z,8Z,11Z,14Z)); catalysed by 1-Acyl-sn-glycerol-3-phosphate acyltransferase epsilon

Proteins:
Glycerol-3-phosphate dehydrogenase [NAD(+)], cytoplasmic (Gpd1, P13707); Glycerol-3-phosphate dehydrogenase [NAD(+)], cytoplasmic (Gpd1, Q5DTS5); 1-Acyl-sn-glycerol-3-phosphate acyltransferase epsilon (Agpat5, Q9D1E8); 1-acyl-sn-glycerol-3-phosphate acyltransferase epsilon (Agpat5, Q8CGN6); Phosphatidate cytidylyltransferase 2 (Cds2, Q99L43); Phosphatidate cytidylyltransferase 2 (Cds2, Q6NSU1); CDP-diacylglycerol--glycerol-3-phosphate 3-phosphatidyltransferase, mitochondrial (Pgs1, Q8BHF7); CDP-diacylglycerol--glycerol-3-phosphate 3-phosphatidyltransferase, mitochondrial (Pgs1, Q8R4R7); Phosphatidylglycerophosphatase and protein-tyrosine phosphatase 1 (Ptpmt1, Q66GT5); Phosphatidylglycerophosphatase and protein-tyrosine phosphatase 1 (Ptpmt1, Q9D622); Glycerol-3-phosphate acyltransferase; Cardiolipin synthase

Genes in the diagram:
Gpam, Crls1

Metabolites:
Arachidonyl-CoA; CDP-DG(22:5(4Z,7Z,10Z,13Z,16Z)/20:4(5Z,8Z,11Z,14Z)); Coenzyme A; Cytidine monophosphate; Cytidine triphosphate; Dihydroxyacetone phosphate; Eicosadienoyl-CoA; Glycerol 3-phosphate; Hydrogen Ion; LysoPA(20:2(11Z,14Z)/0:0); NAD; NADH; PA(20:2(11Z,14Z)/20:4(5Z,8Z,11Z,14Z)); PG(16:0/16:0); Phosphate; Pyrophosphate; Water